One subsystem of bin1 (pavan-kumar-s/community_modelling), a genome-scale metabolic model of an organism or community that the file does not name: 33 reactions and 9 genes.

reaction | equation | compartment | EC | gene rule | PMID
D-Fructose 1-phosphate D-glyceraldehyde-3-phosphate-lyase | D-fructose-1-phosphate <=> Glycerone-phosphate + D-Glyceraldehyde | cytosol | 4.1.2.13, 4.1.2.7 | NODE_1_242092_243141 | -
D-fructose-1,6-bisphosphate D-glyceraldehyde-3-phosphate-lyase (glycerone-phosphate-forming) | D-fructose-1,6-bisphosphate <=> Glycerone-phosphate + Glyceraldehyde3-phosphate | cytosol | 4.1.2.13, 4.1.2.7 | NODE_1_242092_243141 | -
Sedoheptulose 1,7-bisphosphate D-glyceraldehyde-3-phosphate-lyase | Sedoheptulose 1,7-bisphosphate <=> Glycerone-phosphate + D-Erythrose4-phosphate | cytosol | 4.1.2.13, 4.1.2.7 | NODE_1_242092_243141 | -
beta-D-fructose-1,6-bisphosphate D-glyceraldehyde-3-phosphate-lyase (glycerone-phosphate-forming) | 1,6-di-O-phosphonato-beta-D-fructofuranose <=> Glycerone-phosphate + Glyceraldehyde3-phosphate | cytosol | 4.1.2.13, 4.1.2.7 | NODE_1_242092_243141 | -
D-Fructose 6-phosphate:D-glyceraldehyde-3-phosphate glycolaldehyde transferase | D-fructose-6-phosphate + Glyceraldehyde3-phosphate <=> D-Xylulose5-phosphate + D-Erythrose4-phosphate | cytosol | 2.2.1.1 | NODE_17_29089_31035 or NODE_2_397503_395548 | -
D-Ribulose-5-phosphate 3-epimerase | D-Ribulose5-phosphate <=> D-Xylulose5-phosphate | cytosol | 5.1.3.1 | NODE_8_268658_269329 | -
Sedoheptulose-7-phosphate:D-glyceraldehyde-3-phosphate glycolaldehyde transferase | Glyceraldehyde3-phosphate + Sedoheptulose7-phosphate <=> ribose-5-phosphate + D-Xylulose5-phosphate | cytosol | 2.2.1.1 | NODE_17_29089_31035 or NODE_2_397503_395548 | -
D-ribose-5-phosphate aldose-ketose-isomerase | ribose-5-phosphate <=> D-Ribulose5-phosphate | cytosol | 5.3.1.6 | NODE_2_380692_380036 | -
D-ribose-5-phosphate aldose-ketose-isomerase | alpha-D-Ribose 5-phosphate <=> D-Ribulose5-phosphate | cytosol | 5.3.1.6 | NODE_2_380692_380036 | -
sedoheptulose-7-phosphate:D-glyceraldehyde-3-phosphate glycolaldehydetransferase | ribose-5-phosphate + Aminofructose 6-phosphate <=> Sedoheptulose7-phosphate + Iminoerythrose 4-phosphate | cytosol | 2.2.1.1 | NODE_17_29089_31035 or NODE_2_397503_395548 | -
sedoheptulose-7-phosphate:D-glyceraldehyde-3-phosphate glyceronetransferase | Glyceraldehyde3-phosphate + Sedoheptulose7-phosphate <=> D-fructose-6-phosphate + D-Erythrose4-phosphate | cytosol | 2.2.1.2 | NODE_17_28111_29058 or NODE_5_129883_130833 | -
ATP:D-fructose-6-phosphate 1-phosphotransferase | ATP + D-fructose-6-phosphate => H+ + ADP + D-fructose-1,6-bisphosphate | cytosol | 2.7.1.11 | NODE_35_35217_34258 | -
CTP:D-fructose-6-phosphate 1-phosphotransferase | CTP + D-fructose-6-phosphate => H+ + CDP + D-fructose-1,6-bisphosphate | cytosol | 2.7.1.11 | NODE_35_35217_34258 | -
UTP:D-fructose-6-phosphate 1-phosphotransferase | UTP + D-fructose-6-phosphate => H+ + UDP + D-fructose-1,6-bisphosphate | cytosol | 2.7.1.11 | NODE_35_35217_34258 | -
ITP:D-fructose-6-phosphate 1-phosphotransferase | ITP + D-fructose-6-phosphate => H+ + IDP + D-fructose-1,6-bisphosphate | cytosol | 2.7.1.11 | NODE_35_35217_34258 | -
beta-D-Fructose 6-phosphate:D-glyceraldehyde-3-phosphate glycolaldehyde transferase | Glyceraldehyde3-phosphate + 6-O-phosphonato-beta-D-fructofuranose <=> D-Xylulose5-phosphate + D-Erythrose4-phosphate | cytosol | 2.2.1.1 | NODE_17_29089_31035 or NODE_2_397503_395548 | -
D-xylulose-5-phosphate:thiamin diphosphate glycolaldehydetransferase | TPP + D-Xylulose5-phosphate <=> Glyceraldehyde3-phosphate + 2-(1,2-Dihydroxyethyl)-TPP | cytosol | 2.2.1.1 | NODE_17_29089_31035 or NODE_2_397503_395548 | -
Sedoheptulose-7-phosphate:D-glyceraldehyde-3-phosphate glycolaldehyde transferase | Glyceraldehyde3-phosphate + Sedoheptulose7-phosphate <=> D-Xylulose5-phosphate + alpha-D-Ribose 5-phosphate | cytosol | 2.2.1.1 | NODE_17_29089_31035 or NODE_2_397503_395548 | -
sedoheptulose-7-phosphate:D-glyceraldehyde-3-phosphate glycolaldehydetransferase | Aminofructose 6-phosphate + alpha-D-Ribose 5-phosphate <=> Sedoheptulose7-phosphate + Iminoerythrose 4-phosphate | cytosol | 2.2.1.1 | NODE_17_29089_31035 or NODE_2_397503_395548 | -
ATP:Sedoheptulose 7-phosphate 1-phosphotransferase | ATP + Sedoheptulose7-phosphate => H+ + ADP + Sedoheptulose 1,7-bisphosphate | cytosol | 2.7.1.11 | NODE_35_35217_34258 | -
CTP:Sedoheptulose 7-phosphate 1-phosphotransferase | CTP + Sedoheptulose7-phosphate => H+ + CDP + Sedoheptulose 1,7-bisphosphate | cytosol | 2.7.1.11 | NODE_35_35217_34258 | -
UTP:Sedoheptulose 7-phosphate 1-phosphotransferase | UTP + Sedoheptulose7-phosphate => H+ + UDP + Sedoheptulose 1,7-bisphosphate | cytosol | 2.7.1.11 | NODE_35_35217_34258 | -
ITP:Sedoheptulose 7-phosphate 1-phosphotransferase | ITP + Sedoheptulose7-phosphate => H+ + IDP + Sedoheptulose 1,7-bisphosphate | cytosol | 2.7.1.11 | NODE_35_35217_34258 | -
D-Sedoheptulose-7-phosphate:thiamin diphosphate glycolaldehydetransferase | TPP + Sedoheptulose7-phosphate <=> ribose-5-phosphate + 2-(1,2-Dihydroxyethyl)-TPP | cytosol | 2.2.1.1 | NODE_17_29089_31035 or NODE_2_397503_395548 | -
D-Sedoheptulose-7-phosphate:thiamin diphosphate glycolaldehydetransferase | TPP + Sedoheptulose7-phosphate <=> 2-(1,2-Dihydroxyethyl)-TPP + alpha-D-Ribose 5-phosphate | cytosol | 2.2.1.1 | NODE_17_29089_31035 or NODE_2_397503_395548 | -
ATP:D-tagatose-6-phosphate 1-phosphotransferase | ATP + D-Tagatose 6-phosphate => H+ + ADP + D-Tagatose 1,6-biphosphate | cytosol | 2.7.1.11 | NODE_1_169353_170276 or NODE_35_35217_34258 | -
CTP:D-Tagatose 6-phosphate 1-phosphotransferase | CTP + D-Tagatose 6-phosphate => H+ + CDP + D-Tagatose 1,6-biphosphate | cytosol | 2.7.1.11 | NODE_35_35217_34258 | -
UTP:D-Tagatose 6-phosphate 1-phosphotransferase | UTP + D-Tagatose 6-phosphate => H+ + UDP + D-Tagatose 1,6-biphosphate | cytosol | 2.7.1.11 | NODE_35_35217_34258 | -
ITP:D-Tagatose 6-phosphate 1-phosphotransferase | ITP + D-Tagatose 6-phosphate => H+ + IDP + D-Tagatose 1,6-biphosphate | cytosol | 2.7.1.11 | NODE_35_35217_34258 | -
CTP:D-fructose-6-phosphate 1-phosphotransferase | CTP + 6-O-phosphonato-beta-D-fructofuranose => H+ + CDP + 1,6-di-O-phosphonato-beta-D-fructofuranose | cytosol | 2.7.1.11 | NODE_35_35217_34258 | -
UTP:D-fructose-6-phosphate 1-phosphotransferase | UTP + 6-O-phosphonato-beta-D-fructofuranose => H+ + UDP + 1,6-di-O-phosphonato-beta-D-fructofuranose | cytosol | 2.7.1.11 | NODE_35_35217_34258 | -
ITP:D-fructose-6-phosphate 1-phosphotransferase | ITP + 6-O-phosphonato-beta-D-fructofuranose => H+ + IDP + 1,6-di-O-phosphonato-beta-D-fructofuranose | cytosol | 2.7.1.11 | NODE_35_35217_34258 | -
ATP:D-fructose-6-phosphate 1-phosphotransferase | ATP + 6-O-phosphonato-beta-D-fructofuranose => H+ + ADP + 1,6-di-O-phosphonato-beta-D-fructofuranose | cytosol | 2.7.1.11 | NODE_35_35217_34258 | -

Subsystem: formaldehyde assimilation II (assimilatory RuMP Cycle)